One subsystem of Path2Models BMID000000142623, a genome-scale metabolic model of Staphylococcus aureus subsp. aureus T0131: 14 reactions and 21 genes.
The model assigns no subsystems; reactions are grouped by the KEGG pathway of their KEGG reaction, so a group may be only a fragment of its pathway. Arrows are two-way because the pipeline did not curate directions.

1. acetyl-CoA:acetoacetyl-CoA C-acetyltransferase (thioester-hydrolysing, carboxymethyl-forming), EC 2.3.3.10, 4.1.3.5
   H(+) + CoA + (3S)-3-hydroxy-3-methylglutaryl-CoA(5-) ⇌ acetoacetyl-CoA(4-) + H2O + acetyl-CoA(4-)  (intracellular)
   Genes: SAT0131_02755

2. (S)-3-Hydroxybutanoyl-CoA:NAD+ oxidoreductase, EC 1.1.1.157, 1.1.1.211, 1.1.1.35
   H(+) + NADH(2-) + acetoacetyl-CoA(4-) ⇌ (S)-3-hydroxybutanoyl-CoA(4-) + NAD(+)  (intracellular)
   Genes: SAT0131_00219

3. (S)-3-Hydroxybutanoyl-CoA:NADP+ oxidoreductase, EC 1.1.1.157, 1.1.1.35
   H(+) + acetoacetyl-CoA(4-) + NADPH ⇌ (S)-3-hydroxybutanoyl-CoA(4-) + NADP(+)  (intracellular)
   Genes: SAT0131_00219

4. butanal:NAD+ oxidoreductase (CoA-acylating), EC 1.2.1.10, 1.2.1.57
   H(+) + NADH(2-) + butanoyl-CoA ⇌ butanal + CoA + NAD(+)  (intracellular)
   Genes: SAT0131_00138

5. (R,R)-Butane-2,3-diol:NAD+ oxidoreductase, EC 1.1.1.4
   H(+) + NADH(2-) + (R)-acetoin ⇌ (R,R)-butane-2,3-diol + NAD(+)  (intracellular)
   Genes: SAT0131_00114

6. (R)-Acetoin:NAD+ oxidoreductase, EC 1.1.1.303, 1.1.1.4, 1.1.1.5
   H(+) + NADH(2-) + butane-2,3-dione ⇌ (R)-acetoin + NAD(+)  (intracellular)
   Genes: SAT0131_00114

7. 2-Acetolactate carboxy-lyase, EC 4.1.1.5
   H(+) + 2-acetyllactate ⇌ CO(2) + (R)-acetoin  (intracellular)
   Genes: SAT0131_02382 or SAT0131_02833

8. pyruvate:pyruvate acetaldehydetransferase (decarboxylating), EC 2.2.1.6, 4.1.3.18
   H(+) + 2 pyruvate ⇌ CO(2) + 2-acetyllactate  (intracellular)
   Genes: SAT0131_02207 or SAT0131_02208 or SAT0131_02383

9. pyruvate:ferredoxin 2-oxidoreductase (CoA-acetylating), EC 1.2.7.-, 1.2.7.1
   H(+) + CO(2) + reduced ferredoxin + acetyl-CoA(4-) ⇌ CoA + oxidized ferredoxin + pyruvate  (intracellular)
   Genes: SAT0131_00212 or SAT0131_01130 or SAT0131_01131 or SAT0131_01132 or SAT0131_01134 or SAT0131_01612

10. Acetyl-CoA:formate C-acetyltransferase, EC 1.97.1.4, 2.3.1.54
   CoA + pyruvate ⇌ acetyl-CoA(4-) + formate  (intracellular)
   Genes: SAT0131_00212 or SAT0131_01130 or SAT0131_01131 or SAT0131_01132 or SAT0131_01134 or SAT0131_01612

11. Acetyl-CoA:acetyl-CoA C-acetyltransferase, EC 2.3.1.16, 2.3.1.9
   CoA + acetoacetyl-CoA(4-) ⇌ 2 acetyl-CoA(4-)  (intracellular)
   Genes: SAT0131_00361 or SAT0131_00636

12. 4-aminobutyrate transaminase (pyruvate dependent), EC 2.6.1.-, 2.6.1.96
   4-oxobutanoate + L-alanine zwitterion ⇌ 4-aminobutanoate + pyruvate  (intracellular)
   Genes: SAT0131_02836

13. 4-aminobutanoate:2-oxoglutarate aminotransferase, EC 2.6.1.19
   4-oxobutanoate + L-glutamate ⇌ 4-aminobutanoate + 2-oxoglutarate  (intracellular)
   Genes: SAT0131_02836

14. Succinate:ubiquinone oxidoreductase, EC 1.3.5.1
   succinate(2-) + Ubiquinone ⇌ Ubiquinol + fumarate(2-)  (intracellular)
   Genes: SAT0131_01189 or SAT0131_01191 or SAT0131_01192

Genes: SAT0131_00219, SAT0131_00361, SAT0131_00636, SAT0131_02755, SAT0131_02836, SAT0131_02207, SAT0131_02208, SAT0131_02383, SAT0131_00212, SAT0131_01130, SAT0131_01131, SAT0131_01132, SAT0131_01134, SAT0131_01612, SAT0131_00138, SAT0131_02382, SAT0131_02833, SAT0131_00114, SAT0131_01189, SAT0131_01191, SAT0131_01192

Subsystem: Butanoate metabolism